Capnocytophaga_2 (cgj-tang/MAMBO_MCMC_run): Pyrimidine metabolism
Organism: an organism or community that the file does not name
45 reactions and 33 genes.
The model file names no subsystems; reactions are grouped by the subsystem or pathway that their identifiers have in BiGG, VMH, KEGG or MetaCyc, so a group may be only a fragment of its pathway.

1. 2',3'-Cyclic CMP 3'-nucleotidohydrolase (rxn02762_c0), EC 3.1.4.16
   H2O + 2',3'-Cyclic CMP => 3'-CMP  (cytosol_0)
   Genes: kb|g.2244.peg.783

2. ATP:nucleoside-diphosphate phosphatransferase (rxn00117_c0), EC 2.7.4.6
   ATP + UDP <=> ADP + UTP  (cytosol_0)
   Genes: kb|g.2244.peg.1440

3. UTP:ammonia ligase(ADP-forming) (rxn00410_c0), EC 6.3.4.2
   ATP + NH3 + UTP <=> ADP + Phosphate + CTP + 2 H+  (cytosol_0)
   Genes: kb|g.2244.peg.1134

4. ATP:nucleoside-diphosphate phosphatransferase (rxn00409_c0), EC 2.7.4.6
   ATP + CDP <=> ADP + CTP  (cytosol_0)
   Genes: kb|g.2244.peg.1440

5. Ribonucleotide reductase: CTP (rxn05235_c0), EC 1.17.4.2
   CTP + trdrd => H2O + dCTP + trdox  (cytosol_0)
   Genes: kb|g.2244.peg.1150

6. ATP:nucleoside-diphosphate phosphatransferase (rxn01673_c0), EC 2.7.4.6
   ATP + dCDP <=> ADP + dCTP  (cytosol_0)
   Genes: kb|g.2244.peg.1440

7. TRDR (rxn05289_c0), EC 1.6.4.5, 1.8.1.9
   NADPH + H+ + trdox <=> NADP + trdrd  (cytosol_0)
   Genes: (kb|g.2244.peg.463) or (kb|g.2244.peg.1934)

8. Ribonucleotide reductase: UTP (rxn05236_c0), EC 1.17.4.2
   UTP + trdrd => H2O + dUTP + trdox  (cytosol_0)
   Genes: kb|g.2244.peg.1150

9. ATP:nucleoside-diphosphate phosphatransferase (rxn01678_c0), EC 2.7.4.6
   ATP + dUDP <=> ADP + dUTP  (cytosol_0)
   Genes: kb|g.2244.peg.1440

10. dUTP nucleotidohydrolase (rxn01519_c0), EC 3.6.1.19, 3.6.1.23
   H2O + dUTP => PPi + dUMP  (cytosol_0)
   Genes: kb|g.2244.peg.2053

11. 5,10-Methylenetetrahydrofolate:dUMP C-methyltransferase (rxn01520_c0), EC 2.1.1.45
   5-10-Methylenetetrahydrofolate + dUMP => dTMP + Dihydrofolate  (cytosol_0)
   Genes: kb|g.2244.peg.1759

12. Thymidylate 5'-phosphohydrolase (rxn01145_c0), EC 3.1.3.35, 3.1.3.5
   H2O + dTMP => Phosphate + H+ + Thymidine  (cytosol_0)
   Genes: (kb|g.2244.peg.1474) or (kb|g.2244.peg.1353)

13. ATP:dTMP phosphotransferase (rxn01513_c0), EC 2.7.4.12, 2.7.4.13, 2.7.4.9
   ATP + dTMP => ADP + dTDP  (cytosol_0)
   Genes: unknown gene

14. ATP:nucleoside-diphosphate phosphatransferase (rxn01512_c0), EC 2.7.4.6
   ATP + dTDP <=> ADP + TTP  (cytosol_0)
   Genes: kb|g.2244.peg.1440

15. 5'-nucleotidase (dUMP) (rxn01521_c0), EC 3.1.3.5
   H2O + dUMP => Phosphate + H+ + Deoxyuridine  (cytosol_0)
   Genes: ((kb|g.2244.peg.1474) or (kb|g.2244.peg.1353)) or (kb|g.2244.peg.1945)

16. deoxyuridine:orthophosphate 2-deoxy-D-ribosyltransferase (rxn01799_c0), EC 2.4.2.1, 2.4.2.23, 2.4.2.3
   Phosphate + H+ + Deoxyuridine <=> Uracil + deoxyribose-1-phosphate  (cytosol_0)
   Genes: (kb|g.2244.peg.2409) or (kb|g.2244.peg.2145)

17. UMP:pyrophosphate phosphoribosyltransferase (rxn00711_c0), EC 2.4.2.9
   Uracil + PRPP => PPi + UMP  (cytosol_0)
   Genes: (kb|g.2244.peg.1435) and (kb|g.2244.peg.1435)

18. Uridine 5'-monophosphate phosphohydrolase (rxn00708_c0), EC 3.1.3.5
   H2O + UMP => Phosphate + H+ + Uridine  (cytosol_0)
   Genes: (kb|g.2244.peg.1474) or (kb|g.2244.peg.1353)

19. ITP:uridine 5'-phosphotransferase (rxn00715_c0), EC 2.7.1.48
   ITP + Uridine <=> IDP + UMP  (cytosol_0)
   Genes: kb|g.2244.peg.553

20. ITP:cytidine 5'-phosphotransferase (rxn00707_c0), EC 2.7.1.48
   ITP + Cytidine <=> CMP + IDP  (cytosol_0)
   Genes: kb|g.2244.peg.1967

21. ATP:nucleoside-phosphate phosphotransferase (rxn00119_c0), EC 2.7.4.14, 2.7.4.22, 2.7.4.4
   ATP + UMP <=> ADP + UDP  (cytosol_0)
   Genes: kb|g.2244.peg.659

22. ATP:uridine 5'-phosphotransferase (rxn00709_c0), EC 2.7.1.48
   ATP + Uridine <=> ADP + UMP  (cytosol_0)
   Genes: kb|g.2244.peg.553

23. GTP:uridine 5'-phosphotransferase (rxn00713_c0), EC 2.7.1.48
   GTP + Uridine <=> GDP + UMP  (cytosol_0)
   Genes: kb|g.2244.peg.553

24. Uracil hydro-lyase (adding D-ribose 5-phosphate) (rxn00776_c0), EC 3.2.-.-, 4.2.1.70
   Uracil + ribose-5-phosphate => H2O + Pseudouridine 5'-phosphate  (cytosol_0)
   Genes: ((kb|g.2244.peg.781) and (kb|g.2244.peg.730)) or unknown genes and (kb|g.2244.peg.595) and unknown gene and (kb|g.2244.peg.1493))

25. ATP:dTMP phosphotransferase (rxn01517_c0), EC 2.7.4.4, 2.7.4.9
   ATP + dUMP <=> ADP + dUDP  (cytosol_0)
   Genes: kb|g.2244.peg.659

26. 2'-Deoxycytidine diphosphate:oxidized-thioredoxin 2'-oxidoreductase (rxn06076_c0), EC 1.17.4.1
   CDP + trdrd => H2O + dCDP + trdox  (cytosol_0)
   Genes: (kb|g.2244.peg.438) or (kb|g.2244.peg.529)

27. ATP:CMP phosphotransferase (rxn01219_c0), EC 2.7.4.14, 2.7.4.25
   ATP + dCMP <=> ADP + dCDP  (cytosol_0)
   Genes: kb|g.2244.peg.1967

28. 2'-Deoxyuridine 5'-diphosphate:oxidized-thioredoxin (rxn06075_c0), EC 1.17.4.1
   UDP + trdrd => H2O + dUDP + trdox  (cytosol_0)
   Genes: (kb|g.2244.peg.438) or (kb|g.2244.peg.529)

29. UTP:cytidine 5'-phosphotransferase (rxn00368_c0), EC 2.7.1.48
   UTP + Cytidine <=> UDP + CMP  (cytosol_0)
   Genes: kb|g.2244.peg.553

30. UTP:ammonia ligase(ADP-forming) (rxn00412_c0), EC 6.3.4.2
   H2O + ATP + L-Glutamine + UTP => ADP + Phosphate + L-Glutamate + CTP + 2 H+  (cytosol_0)
   Genes: kb|g.2244.peg.1134

31. (S)-Dihydroorotate:oxygen oxidoreductase (rxn01360_c0), EC 1.3.3.1, 1.3.98.1
   O2 + S-Dihydroorotate => H2O2 + Orotate  (cytosol_0)
   Genes: kb|g.2244.peg.1500

32. Orotidine-5'-phosphate:pyrophosphate phosphoribosyltransferase (rxn01362_c0), EC 2.4.2.10
   PRPP + Orotate => PPi + Orotidylic acid  (cytosol_0)
   Genes: kb|g.2244.peg.1217

33. Orotidine-5'-phosphate carboxy-lyase (rxn00710_c0), EC 4.1.1.23
   H+ + Orotidylic acid => CO2 + UMP  (cytosol_0)
   Genes: kb|g.2244.peg.642

34. Cytidine-5'-monophosphate phosphohydrolase (rxn00363_c0), EC 3.1.3.5, 3.1.3.91
   H2O + CMP => Phosphate + H+ + Cytidine  (cytosol_0)
   Genes: (kb|g.2244.peg.1474) or (kb|g.2244.peg.1353)

35. GTP:cytidine 5'-phosphotransferase (rxn00369_c0), EC 2.7.1.-, 2.7.1.48
   GTP + Cytidine <=> GDP + CMP  (cytosol_0)
   Genes: kb|g.2244.peg.553

36. Cytidine aminohydrolase (rxn01368_c0), EC 3.5.4.5
   H2O + H+ + Cytidine => NH3 + Uridine  (cytosol_0)
   Genes: kb|g.2244.peg.842

37. ATP:cytidine 5'-phosphotransferase (rxn00365_c0), EC 2.7.1.-, 2.7.1.213, 2.7.1.48
   ATP + Cytidine <=> ADP + CMP  (cytosol_0)
   Genes: kb|g.2244.peg.553

38. ATP:CMP phosphotransferase (rxn00364_c0), EC 2.7.4.14, 2.7.4.25
   ATP + CMP <=> ADP + CDP  (cytosol_0)
   Genes: kb|g.2244.peg.1967

39. 2',3'-Cyclic UMP 3'-nucleotidohydrolase (rxn02522_c0), EC 3.1.4.16
   H2O + 2',3'-Cyclic UMP => 3'-UMP  (cytosol_0)
   Genes: kb|g.2244.peg.783

40. 2'-Deoxycytidine 5'-monophosphate phosphohydrolase (rxn01218_c0), EC 3.1.3.-, 3.1.3.5
   H2O + dCMP => Phosphate + H+ + Deoxycytidine  (cytosol_0)
   Genes: (kb|g.2244.peg.1474) or (kb|g.2244.peg.1353)

41. Deoxycytidine aminohydrolase (rxn01800_c0), EC 3.5.4.14, 3.5.4.5
   H2O + H+ + Deoxycytidine => NH3 + Deoxyuridine  (cytosol_0)
   Genes: kb|g.2244.peg.842

42. (S)-Dihydroorotate amidohydrolase (rxn01465_c0), EC 3.5.2.3
   H2O + S-Dihydroorotate <=> H+ + N-Carbamoyl-L-aspartate  (cytosol_0)
   Genes: (kb|g.2244.peg.801) or (kb|g.2244.peg.1153)

43. Carbon-dioxide:L-glutamine amido-ligase (ADP-forming, (rxn00414_c0), EC 6.3.5.5
   H2O + 2 ATP + L-Glutamine + H2CO3 => 2 ADP + Phosphate + L-Glutamate + H+ + Carbamoylphosphate  (cytosol_0)
   Genes: (kb|g.2244.peg.1082) and (kb|g.2244.peg.531)

44. Carbamoyl-phosphate:L-aspartate carbamoyltransferase (rxn01018_c0), EC 2.1.3.2
   L-Aspartate + Carbamoylphosphate => Phosphate + 2 H+ + N-Carbamoyl-L-aspartate  (cytosol_0)
   Genes: kb|g.2244.peg.1754

45. dCMP aminohydrolase (rxn01217_c0), EC 3.5.4.12
   H2O + H+ + dCMP => NH3 + dUMP  (cytosol_0)
   Genes: kb|g.2244.peg.762

Genes: kb|g.2244.peg.553, kb|g.2244.peg.1440, kb|g.2244.peg.1754, kb|g.2244.peg.642, kb|g.2244.peg.783, kb|g.2244.peg.2053, kb|g.2244.peg.842, kb|g.2244.peg.1967, kb|g.2244.peg.1134, kb|g.2244.peg.1435, kb|g.2244.peg.1150, kb|g.2244.peg.781, kb|g.2244.peg.730, kb|g.2244.peg.595, kb|g.2244.peg.1493, kb|g.2244.peg.1500, kb|g.2244.peg.1474, kb|g.2244.peg.1353, kb|g.2244.peg.1759, kb|g.2244.peg.801, kb|g.2244.peg.1153, kb|g.2244.peg.438, kb|g.2244.peg.529, kb|g.2244.peg.1945, kb|g.2244.peg.1082, kb|g.2244.peg.531, kb|g.2244.peg.762, kb|g.2244.peg.659, kb|g.2244.peg.463, kb|g.2244.peg.1934, kb|g.2244.peg.1217, kb|g.2244.peg.2409, kb|g.2244.peg.2145